L-lysine biosynthesis II in Bacteroides caccae
Subsystem of Generated by homology with MetaCyc database (JunGeng/Microbiota-D3), a genome-scale metabolic model of Bacteroides caccae. It holds 5 reactions and 6 genes.

1. 4-hydroxy-tetrahydrodipicolinate synthase (DIHYDRODIPICSYN-RXN), EC 4.3.3.7
   L-aspartate 4-semialdehyde + pyruvate => (2S,4S)-4-hydroxy-2,3,4,5-tetrahydrodipicolinate + H+ + H2O  (system)
   Genes: WP_005675818.1
   Evidence: PMID 20503968

2. diaminopimelate epimerase (DIAMINOPIMEPIM-RXN), EC 5.1.1.7
   L,L-diaminopimelate <=> meso-diaminopimelate  (system)
   Genes: WP_005675679.1

3. diaminopimelate decarboxylase (DIAMINOPIMDECARB-RXN), EC 4.1.1.20
   meso-diaminopimelate + H+ => CO2 + L-lysine  (system)
   Genes: WP_005678113.1

4. aspartate kinase;aspartokinase (ASPARTATEKIN-RXN), EC 2.7.2.4
   ATP + L-aspartate => ADP + L-aspartyl-4-phosphate  (system)
   Genes: WP_005677099.1 or WP_005678111.1

5. aspartate semialdehyde dehydrogenase;aspartate-beta-semialdehyde dehydrogenase;aspartate-semialdehyde dehydrogenase (ASPARTATE-SEMIALDEHYDE-DEHYDROGENASE-RXN), EC 1.2.1.11
   L-aspartate 4-semialdehyde + NADP+ + phosphate <=> L-aspartyl-4-phosphate + NADPH + H+  (system)
   Genes: WP_005678936.1

Genes: WP_005675818.1, WP_005675679.1, WP_005678113.1, WP_005677099.1, WP_005678111.1, WP_005678936.1